# Tyrosine metabolism - Arthrobacter sp. FB24
KEGG pathway art00350
Organism: Arthrobacter sp. FB24 (Prokaryotes > Bacteria > Actinomycetota > Arthrobacter)
Derived from the reference map by orthology, which does not show that the pathway is active here.
Class: Metabolism > Amino acid metabolism

Reactions
L-Tyrosine <=> 3-(4-Hydroxyphenyl)pyruvate. L-Tyrosine + 2-Oxoglutarate <=> 3-(4-Hydroxyphenyl)pyruvate + L-Glutamate (R00734, EC 2.6.1.1, 2.6.1.9). Catalysed by aspartate aminotransferase: Arth_1423, Arth_2997; histidinol-phosphate aminotransferase: Arth_0971, Arth_1470, Arth_4029; aspartate aminotransferase: Arth_3157.
2-Hydroxy-5-carboxymethylmuconate semialdehyde <=> 5-Carboxymethyl-2-hydroxymuconate. 2-Hydroxy-5-carboxymethylmuconate semialdehyde + NAD+ + H2O <=> 5-Carboxymethyl-2-hydroxymuconate + NADH + H+ (R04418, EC 1.1.1.312, 1.2.1.60). Catalysed by 5-carboxymethyl-2-hydroxymuconic-semialdehyde dehydrogenase: Arth_3522; 2-hydroxy-4-carboxymuconate semialdehyde hemiacetal dehydrogenase: Arth_4372.
Tyramine => 4-Hydroxyphenylacetaldehyde. Tyramine + H2O + Oxygen <=> 4-Hydroxyphenylacetaldehyde + Ammonia + Hydrogen peroxide (R02382, EC 1.4.3.21). Catalysed by primary-amine oxidase: Arth_3502.
2,5-Dihydroxybenzoate => Maleylpyruvate. 2,5-Dihydroxybenzoate + Oxygen <=> Maleylpyruvate (R02656, EC 1.13.11.4). Catalysed by gentisate 1,2-dioxygenase: Arth_2052.
Maleylpyruvate <=> 3-Fumarylpyruvate (R03868, EC 5.2.1.4). Catalysed by maleylpyruvate isomerase: Arth_1505, Arth_2050.
3-Fumarylpyruvate => Pyruvate + Fumarate. 3-Fumarylpyruvate + H2O <=> Fumarate + Pyruvate (R01085, EC 3.7.1.5). Catalysed by acylpyruvate hydrolase: Arth_2051.
4-Hydroxyphenylacetate => 3,4-Dihydroxyphenylacetate. 4-Hydroxyphenylacetate + Oxygen + NADH + H+ <=> 3,4-Dihydroxyphenylacetate + NAD+ + H2O (R02698, EC 1.14.14.9). Catalysed by 4-hydroxyphenylacetate 3-monooxygenase: Arth_1935, Arth_2569.
2-Hydroxy-5-carboxymethylmuconate semialdehyde <=> 5-Carboxymethyl-2-hydroxymuconate. 2-Hydroxy-5-carboxymethylmuconate semialdehyde + NADP+ + H2O <=> 5-Carboxymethyl-2-hydroxymuconate + NADPH + H+ (R04419, EC 1.1.1.312). Catalysed by 2-hydroxy-4-carboxymuconate semialdehyde hemiacetal dehydrogenase: Arth_4372.
2-Hydroxyhepta-2,4-dienedioate => 2,4-Dihydroxyhept-2-enedioate. 2-Hydroxyhepta-2,4-dienedioate + H2O <=> 2,4-Dihydroxyhept-2-enedioate (R06897, EC 4.2.1.-). Catalysed by 2-oxo-hept-3-ene-1,7-dioate hydratase: Arth_3524.
2,4-Dihydroxyhept-2-enedioate => Succinate semialdehyde. Succinate semialdehyde + Pyruvate <=> 2,4-Dihydroxyhept-2-enedioate (R01647, EC 4.1.2.52). Catalysed by 4-hydroxy-2-oxoheptanedioate aldolase: Arth_1042, Arth_3525.
Succinate semialdehyde => Succinate. Succinate semialdehyde + NAD+ + H2O <=> Succinate + NADH + H+ (R00713, EC 1.2.1.16). Catalysed by succinate-semialdehyde dehydrogenase / glutarate-semialdehyde dehydrogenase: Arth_1207, Arth_1755, Arth_1786, Arth_1944.
Succinate semialdehyde => Succinate. Succinate semialdehyde + NADP+ + H2O <=> Succinate + NADPH + H+ (R00714, EC 1.2.1.16, 1.2.1.79). Catalysed by succinate-semialdehyde dehydrogenase / glutarate-semialdehyde dehydrogenase: Arth_1207, Arth_1755, Arth_1786, Arth_1944.
2-Oxohept-3-enedioate => 2,4-Dihydroxyhept-2-enedioate. 2-Oxohept-3-enedioate + H2O <=> 2,4-Dihydroxyhept-2-enedioate (R04132, EC 4.2.1.-). Catalysed by 2-oxo-hept-3-ene-1,7-dioate hydratase: Arth_3524.
Dopamine => 3,4-Dihydroxyphenylacetaldehyde. Dopamine + H2O + Oxygen <=> 3,4-Dihydroxyphenylacetaldehyde + Ammonia + Hydrogen peroxide (R04300, EC 1.4.3.21). Catalysed by primary-amine oxidase: Arth_3502.
3-Hydroxyphenylacetate => 3,4-Dihydroxyphenylacetate. 3-Hydroxyphenylacetate + Oxygen + NADH + H+ <=> 3,4-Dihydroxyphenylacetate + NAD+ + H2O (R03299, EC 1.14.14.9). Catalysed by 4-hydroxyphenylacetate 3-monooxygenase: Arth_1935, Arth_2569.
3,4-Dihydroxyphenylethyleneglycol <=> 3,4-Dihydroxymandelaldehyde. 3,4-Dihydroxyphenylethyleneglycol + NAD+ <=> 3,4-Dihydroxymandelaldehyde + NADH + H+ (R04880, EC 1.1.1.1). Catalysed by alcohol dehydrogenase, propanol-preferring: Arth_0343, Arth_1821, Arth_3087.

Compounds on the reference map, across all species
Pyruvate; Succinate; L-Tyrosine; Fumarate; Phenol; Acetoacetate; Succinate semialdehyde; 3,4-Dihydroxy-L-phenylalanine; Tyramine; Hydroquinone; Homogentisate; L-Noradrenaline; 2,5-Dihydroxybenzoate; 4-Hydroxyphenylacetate; L-Adrenaline; 4-Coumarate; Dopaquinone; 4-Maleylacetoacetate; 3,5-Diiodo-L-tyrosine; 4-Fumarylacetoacetate; 3,4-Dihydroxyphenylacetate; 3-(4-Hydroxyphenyl)pyruvate; Maleic acid; L-Dopachrome; Thyroxine; Rosmarinate; Maleylpyruvate; N-Methyltyramine; Triiodothyronine; 3-Fumarylpyruvate; 3-Iodo-L-tyrosine; 2-Oxohept-3-enedioate; 4-Chlorophenylacetate; Dopamine; 4-Hydroxyphenylacetaldehyde; (R)-3-(4-Hydroxyphenyl)lactate; 3,4-Dihydroxyphenylacetaldehyde; 3-(3,4-Dihydroxyphenyl)pyruvate; 5-Carboxy-2-oxohept-3-enedioate; 5,6-Dihydroxyindole-2-carboxylate; 5-Carboxymethyl-2-hydroxymuconate; 3-Amino-3-(4-hydroxyphenyl)propanoate; 2-Hydroxy-5-carboxymethylmuconate semialdehyde; 4-(L-Alanin-3-yl)-2-hydroxy-cis,cis-muconate 6-semialdehyde; 5-(L-Alanin-3-yl)-2-hydroxy-cis,cis-muconate 6-semialdehyde; 4-Hydroxyphenylacetyl-CoA; 2-Hydroxy-3-(4-hydroxyphenyl)propenoate; 3,4-Dihydroxyphenylethyleneglycol; 3,4-Dihydroxymandelaldehyde; 5,6-Dihydroxyindole; Indole-5,6-quinone; 3,4-Dihydroxymandelate; 3-Methoxy-4-hydroxyphenylacetaldehyde; Homovanillate; 3-Methoxy-4-hydroxyphenylglycolaldehyde; 3-Methoxy-4-hydroxymandelate; Gentisate aldehyde; 3-Methoxytyramine; L-Metanephrine; L-Normetanephrine; 3-Hydroxyphenylacetate; 3-Methoxy-4-hydroxyphenylethyleneglycol; 4-Hydroxyphenylacetylglutamic acid; p-Hydroxyphenylacetylglycine; 2-Hydroxyhepta-2,4-dienedioate; 2-Carboxy-2,3-dihydro-5,6-dihydroxyindole; 4-Hydroxyphenylethanol; Salidroside; Stizolobate; Stizolobinate; Hordenine; 2,4-Dihydroxyhept-2-enedioate; 3,4-Dihydroxyphenylpropanoate; Cysteinyldopa; Phaeomelanin; Eumelanin; 5,6-Indolequinone-2-carboxylic acid; (R)-3-(3,4-Dihydroxyphenyl)lactate; Atromentin

Related pathways
Citrate cycle (TCA cycle); Phenylalanine metabolism; Phenylalanine, tyrosine and tryptophan biosynthesis; Pyruvate metabolism; Butanoate metabolism
